One subsystem of DvD_core_0616_SEED_model (TANG-Wentao/SRP_MetabolicModel), a genome-scale metabolic model of an organism or community that the file does not name: 8 reactions and 8 genes.
The model file names no subsystems; reactions are grouped by the subsystem or pathway that their identifiers have in BiGG, VMH, KEGG or MetaCyc, so a group may be only a fragment of its pathway.

- Ribose 1-phosphate -> ribose-5-phosphate in the cytosol_0. D-Ribose 1,5-phosphomutase (EC 5.4.2.2, 5.4.2.7), encoded by DVUL_RS08500.
- ATP + ribose-5-phosphate -> AMP + PRPP + H+ in the cytosol_0. ATP D ribose 5 phosphate diphosphotransferase (EC 2.7.6.1), encoded by DVUL_RS08030.
- ribose-5-phosphate -> D-Ribulose5-phosphate in the cytosol_0. D ribose 5 phosphate aldose ketose isomerase (EC 5.3.1.6), encoded by DVUL_RS08000.
- D-Ribulose5-phosphate -> D-Xylulose5-phosphate in the cytosol_0. D-Ribulose-5-phosphate 3-epimerase (EC 5.1.3.1), encoded by DVUL_RS03710.
- Sedoheptulose7-phosphate + Glyceraldehyde3-phosphate -> ribose-5-phosphate + D-Xylulose5-phosphate in the cytosol_0. Sedoheptulose 7 phosphate D glyceraldehyde 3 phosphate glycolaldehyde transferase (EC 2.2.1.1), encoded by DVUL_RS03715.
- Glyceraldehyde3-phosphate + Sedoheptulose7-phosphate -> D-fructose-6-phosphate + D-Erythrose4-phosphate in the cytosol_0. sedoheptulose 7 phosphate D glyceraldehyde 3 phosphate glyceronetransferase (EC 2.2.1.2), encoded by DVUL_RS07365.
- 6-phospho-D-glucono-1-5-lactone + H2O -> H+ + 6-Phospho-D-gluconate in the cytosol_0. 6-Phospho-D-glucono-1,5-lactone lactonohydrolase (EC 3.1.1.31), encoded by DVUL_RS04870.
- Glycerate + ATP -> 2-Phospho-D-glycerate + H+ + ADP in the cytosol_0. ATP R glycerate 2 phosphotransferase (EC 2.7.1.165), encoded by DVUL_RS11315.

Genes: DVUL_RS08030, DVUL_RS08000, DVUL_RS08500, DVUL_RS03710, DVUL_RS03715, DVUL_RS07365, DVUL_RS04870, DVUL_RS11315

Subsystem: Pentose phosphate pathway